EMBL GEMs Streptococcus sanguinis SK36: Valine, leucine, and isoleucine metabolism
Organism: Streptococcus sanguinis SK36
14 reactions and 10 genes.
The model file names no subsystems; reactions are grouped by the subsystem or pathway that their identifiers have in BiGG, VMH, KEGG or MetaCyc, so a group may be only a fragment of its pathway.

1. Acetolactate synthase, EC 2.2.1.6
   H+ + 2 Pyruvate -> (S)-2-Acetolactate + CO2  (cytosol)
   Genes: YP_001035892.1 and YP_001035893.1

2. Dihydroxy-acid dehydratase (2,3-dihydroxy-3-methylbutanoate), EC 4.2.1.9
   (R)-2,3-Dihydroxy-3-methylbutanoate -> 3-Methyl-2-oxobutanoate + H2O  (cytosol)
   Genes: YP_001036197.1

3. 2-isopropylmalate synthase, EC 2.3.3.13
   3-Methyl-2-oxobutanoate + Acetyl-CoA + H2O -> 3-Carboxy-3-hydroxy-4-methylpentanoate + CoA + H+  (cytosol)
   Genes: YP_001034944.1

4. 2-isopropylmalate hydratase, EC 4.2.1.33
   2-Isopropylmaleate + H2O <-> 3-Carboxy-3-hydroxy-4-methylpentanoate  (cytosol)
   Genes: YP_001034947.1 and YP_001034948.1

5. Valine transaminase, EC 2.6.1.6
   2-Oxoglutarate + L-Valine <-> 3-Methyl-2-oxobutanoate + L-Glutamate  (cytosol)
   Genes: YP_001035179.1

6. Isoleucine transaminase, EC 2.6.1.42
   2-Oxoglutarate + L-Isoleucine <-> (S)-3-Methyl-2-oxopentanoate + L-Glutamate  (cytosol)
   Genes: YP_001035179.1

7. Leucine transaminase, EC 2.6.1.67
   2-Oxoglutarate + L-Leucine <-> 4-Methyl-2-oxopentanoate + L-Glutamate  (cytosol)
   Genes: YP_001035179.1

8. 3-isopropylmalate dehydrogenase, EC 1.1.1.85
   3-Carboxy-2-hydroxy-4-methylpentanoate + NAD+ -> 3-Carboxy-4-methyl-2-oxopentanoate + H+ + NADH  (cytosol)
   Genes: YP_001034945.2

9. 2-Oxo-4-methyl-3-carboxypentanoate decarboxylation, EC 1.1.1.85
   3-Carboxy-4-methyl-2-oxopentanoate + H+ -> 4-Methyl-2-oxopentanoate + CO2  (cytosol)
   Genes: YP_001034945.2 (can also be spontaneous)

10. 3-isopropylmalate dehydratase, EC 4.2.1.33
   3-Carboxy-2-hydroxy-4-methylpentanoate <-> 2-Isopropylmaleate + H2O  (cytosol)
   Genes: YP_001034947.1 and YP_001034948.1

11. L-threonine deaminase, EC 4.3.1.19
   L-Threonine -> 2-Oxobutanoate + Ammonium  (cytosol)
   Genes: YP_001035890.1

12. 2-aceto-2-hydroxybutanoate synthase, EC 2.2.1.6
   2-Oxobutanoate + H+ + Pyruvate -> (S)-2-Aceto-2-hydroxybutanoate + CO2  (cytosol)
   Genes: YP_001035892.1 and YP_001035893.1

13. Ketol-acid reductoisomerase (2-Acetolactate), EC 1.1.1.86
   (S)-2-Aceto-2-hydroxybutanoate + H+ + NADPH <-> (R)-2,3-Dihydroxy-3-methylpentanoate + NADP+  (cytosol)
   Genes: YP_001035891.1

14. Dihydroxy-acid dehydratase (2,3-dihydroxy-3-methylpentanoate), EC 4.2.1.9
   (R)-2,3-Dihydroxy-3-methylpentanoate -> (S)-3-Methyl-2-oxopentanoate + H2O  (cytosol)
   Genes: YP_001036197.1

Genes: YP_001035892.1, YP_001035893.1, YP_001036197.1, YP_001035179.1, YP_001034945.2, YP_001034947.1, YP_001034948.1, YP_001034944.1, YP_001035891.1, YP_001035890.1